Lactobacillus fermentum IFO 3956 (Tjmoutinho/Lactobacillus): Fatty acid elongation
Organism: Limosilactobacillus fermentum IFO 3956
14 reactions and 3 genes.
The model file names no subsystems; reactions are grouped by the subsystem or pathway that their identifiers have in BiGG, VMH, KEGG or MetaCyc, so a group may be only a fragment of its pathway.

1. (S)-3-Hydroxyhexadecanoyl-CoA:NAD+ oxidoreductase (rxn03239_c), EC 1.1.1.211, 1.1.1.35
   NAD + (S)-3-Hydroxyhexadecanoyl-CoA ⇌ NADH + H+ + 3-Oxopalmitoyl-CoA  (cytosol)
   Genes: 334390_._5_._peg_._1103 or 334390_._5_._peg_._1103

2. myristoyl-CoA:acetylCoA C-myristoyltransferase (rxn02804_c), EC 2.3.1.155, 2.3.1.16
   Acetyl-CoA + Myristoyl-CoA ⇌ CoA + 3-Oxopalmitoyl-CoA  (cytosol)
   Genes: 334390_._5_._peg_._1094

3. Hexanoyl-CoA:acetyl-CoA C-acyltransferase (rxn03248_c), EC 2.3.1.16
   Acetyl-CoA + Hexanoyl-CoA ⇌ CoA + 3-Oxooctanoyl-CoA  (cytosol)
   Genes: 334390_._5_._peg_._1094

4. (S)-Hydroxyoctanoyl-CoA:NAD+ oxidoreductase (rxn03246_c), EC 1.1.1.211, 1.1.1.35
   NAD + (S)-Hydroxyoctanoyl-CoA ⇌ NADH + H+ + 3-Oxooctanoyl-CoA  (cytosol)
   Genes: 334390_._5_._peg_._1103 or 334390_._5_._peg_._1103

5. (S)-3-Hydroxytetradecanoyl-CoA:NAD+ oxidoreductase (rxn06777_c), EC 1.1.1.211, 1.1.1.35
   NAD + (S)-3-Hydroxytetradecanoyl-CoA ⇌ NADH + H+ + 3-Oxotetradecanoyl-CoA  (cytosol)
   Genes: 334390_._5_._peg_._1103 or 334390_._5_._peg_._1103

6. Lauroyl-CoA:acetyl-CoA C-acyltransferase (rxn06510_c), EC 2.3.1.16
   Acetyl-CoA + Lauroyl-CoA ⇌ CoA + 3-Oxotetradecanoyl-CoA  (cytosol)
   Genes: 334390_._5_._peg_._1094

7. (S)-Hydroxydecanoyl-CoA:NAD+ oxidoreductase (rxn03244_c), EC 1.1.1.211, 1.1.1.35
   NAD + (S)-Hydroxydecanoyl-CoA ⇌ NADH + H+ + 3-Oxodecanoyl-CoA  (cytosol)
   Genes: 334390_._5_._peg_._1103 or 334390_._5_._peg_._1103

8. Octanoyl-CoA:acetyl-CoA C-acyltransferase (rxn02680_c), EC 2.3.1.16
   Acetyl-CoA + Octanoyl-CoA ⇌ CoA + 3-Oxodecanoyl-CoA  (cytosol)
   Genes: 334390_._5_._peg_._1094

9. Decanoyl-CoA:acetyl-CoA C-acyltransferase (rxn03243_c), EC 2.3.1.16
   Acetyl-CoA + Decanoyl-CoA ⇌ CoA + 3-Oxododecanoyl-CoA  (cytosol)
   Genes: 334390_._5_._peg_._1094

10. (S)-3-Hydroxydodecanoyl-CoA:NAD+ oxidoreductase (rxn03242_c), EC 1.1.1.211, 1.1.1.35
   NAD + (S)-3-Hydroxydodecanoyl-CoA ⇌ NADH + H+ + 3-Oxododecanoyl-CoA  (cytosol)
   Genes: 334390_._5_._peg_._1103 or 334390_._5_._peg_._1103

11. (3S)-3-Hydroxyacyl-CoA:NAD+ oxidoreductase (rxn06037_c), EC 1.1.1.-, 1.1.1.211, 1.1.1.35
   NAD + (S)-3-Hydroxyacyl-CoA ⇌ NADH + H+ + 3-Oxoacyl-CoA  (cytosol)
   Genes: 334390_._5_._peg_._1103

12. (S)-Hydroxyhexanoyl-CoA:NAD+ oxidoreductase (rxn03249_c), EC 1.1.1.211, 1.1.1.35
   NAD + (S)-Hydroxyhexanoyl-CoA ⇌ NADH + H+ + 3-Oxohexanoyl-CoA  (cytosol)
   Genes: 334390_._5_._peg_._1103 or 334390_._5_._peg_._1103

13. butanoyl-CoA:acetyl-CoA C-butanoyltransferase (rxn00874_c), EC 2.3.1.16, 2.3.1.9
   Acetyl-CoA + Butyryl-CoA ⇌ CoA + 3-Oxohexanoyl-CoA  (cytosol)
   Genes: 334390_._5_._peg_._1094 or 334390_._5_._peg_._1094

14. Palmitoyl-CoA hydrolase (rxn00943_c), EC 3.1.2.2, 3.1.2.22
   H2O + Palmitoyl-CoA ⇌ CoA + H+ + Palmitate  (cytosol)
   Genes: 334390_._5_._peg_._1783

Genes: 334390_._5_._peg_._1103, 334390_._5_._peg_._1094, 334390_._5_._peg_._1783